A KEGG organism pathway
Organism: Sphingomonas sp. NIBR02145 (Prokaryotes > Bacteria > Alphaproteobacteria > Sphingomonas)
Projected from a reference pathway through KEGG orthologs, so not all of it need apply to this organism.
Only part of this genome's gene assignments is listed here.

Reactions
  2-Hydroxy-2,4-pentadienoate => 4-Hydroxy-2-oxopentanoate. 2-Hydroxy-2,4-pentadienoate + H2O <=> 4-Hydroxy-2-oxopentanoate (R02601, EC 4.2.1.80). Catalysed by 2-keto-4-pentenoate hydratase: O3305_00245.
  Phenylpyruvate <=> L-Phenylalanine. L-Phenylalanine + 2-Oxoglutarate <=> Phenylpyruvate + L-Glutamate (R00694, EC 2.6.1.1, 2.6.1.57). Catalysed by aspartate aminotransferase: O3305_06355, O3305_15580; aromatic-amino-acid transaminase: O3305_10210.
  Phenylpyruvate => 2-Hydroxyphenylacetate. Phenylpyruvate + Oxygen <=> 2-Hydroxyphenylacetate + CO2 (R01372, EC 1.13.11.27). Catalysed by 4-hydroxyphenylpyruvate dioxygenase: hppD (O3305_05570).
  L-Phenylalanine => 2-Phenylacetamide. L-Phenylalanine + Oxygen <=> 2-Phenylacetamide + CO2 (R00698, EC 1.11.1.21). Catalysed by catalase-peroxidase: katG (O3305_18925).
  Phenethylamine <=> Phenylacetaldehyde. Phenethylamine + Oxygen + H2O <=> Phenylacetaldehyde + Ammonia + Hydrogen peroxide (R02613, EC 1.4.3.4). Catalysed by monoamine oxidase: O3305_02370.
  L-Phenylalanine => L-Tyrosine. Tetrahydrobiopterin + L-Phenylalanine + Oxygen <=> Dihydrobiopterin + L-Tyrosine + H2O (R01795, EC 1.14.16.1). Catalysed by phenylalanine-4-hydroxylase: phhA (O3305_17970).

Name of this pathway: Phenylalanine metabolism - Sphingomonas sp. NIBR02145
KEGG pathway spnb00360
Class: Metabolism > Amino acid metabolism
